One subsystem of Path2Models BMID000000142652, a genome-scale metabolic model of Helicobacter pylori (strain F16): 18 reactions and 15 genes.
The model assigns no subsystems; reactions are grouped by the KEGG pathway of their KEGG reaction, so a group may be only a fragment of its pathway. Arrows are two-way because the pipeline did not curate directions.

reaction | equation | compartment | EC | gene rule | PMID
oxalosuccinate carboxy-lyase (2-oxoglutarate-forming) | H(+) + oxalatosuccinate(3-) <=> CO(2) + 2-oxoglutarate | intracellular | 1.1.1.41, 1.1.1.42, 4.1.1.- | HPF16_1293 | -
2-oxoglutarate:ferredoxin oxidoreductase (decarboxylating) | 2 H(+) + CO(2) + 2 reduced ferredoxin + succinyl-CoA(5-) <=> CoA + 2 oxidized ferredoxin + 2-oxoglutarate | intracellular | 1.2.7.3 | HPF16_0767 or HPF16_0768 or HPF16_0769 or HPF16_0770 | -
Isocitrate:NAD+ oxidoreductase (decarboxylating) | NAD(+) + isocitrate(3-) <=> NADH(2-) + CO(2) + 2-oxoglutarate | intracellular | 1.1.1.286, 1.1.1.41 | HPF16_1293 | -
R00621 | 2 H(+) + 2-oxoglutarate + Thiamine diphosphate <=> CO(2) + 3-Carboxy-1-hydroxypropyl-ThPP | intracellular | 1.2.4.2 | HPF16_0767 or HPF16_0768 or HPF16_0769 or HPF16_0770 | -
R03316 | [Dihydrolipoyllysine-residue succinyltransferase] S-succinyldihydrolipoyllysine + Thiamine diphosphate <=> 3-Carboxy-1-hydroxypropyl-ThPP + Enzyme N6-(lipoyl)lysine | intracellular | 1.2.4.2 | HPF16_0767 or HPF16_0768 or HPF16_0769 or HPF16_0770 | -
enzyme N6-(dihydrolipoyl)lysine:NAD+ oxidoreductase | H(+) + NADH(2-) + Enzyme N6-(lipoyl)lysine <=> dihydrolipoylprotein + NAD(+) | intracellular | 1.8.1.4 | HPF16_0767 or HPF16_0768 or HPF16_0769 or HPF16_0770 or HPF16_1051 or HPF16_1052 or HPF16_1053 or HPF16_1054 | -
succinyl-CoA:enzyme N6-(dihydrolipoyl)lysine S-succinyltransferase | dihydrolipoylprotein + succinyl-CoA(5-) <=> CoA + [Dihydrolipoyllysine-residue succinyltransferase] S-succinyldihydrolipoyllysine | intracellular | 2.3.1.61 | HPF16_0767 or HPF16_0768 or HPF16_0769 or HPF16_0770 | -
acetyl-CoA:enzyme N6-(dihydrolipoyl)lysine S-acetyltransferase | dihydrolipoylprotein + acetyl-CoA(4-) <=> CoA + [Dihydrolipoyllysine-residue acetyltransferase] S-acetyldihydrolipoyllysine | intracellular | 2.3.1.12 | HPF16_1051 or HPF16_1052 or HPF16_1053 or HPF16_1054 | -
R03270 | H(+) + [Dihydrolipoyllysine-residue acetyltransferase] S-acetyldihydrolipoyllysine + Thiamine diphosphate <=> 2-Hydroxyethyl-ThPP + Enzyme N6-(lipoyl)lysine | intracellular | 1.2.4.1 | HPF16_1051 or HPF16_1052 or HPF16_1053 or HPF16_1054 | -
pyruvate:thiamin diphosphate acetaldehydetransferase (decarboxylating) | H(+) + H(+) + pyruvate + Thiamine diphosphate <=> CO(2) + 2-Hydroxyethyl-ThPP | intracellular | 1.2.4.1, 2.2.1.6, 4.1.1.1 | HPF16_1051 or HPF16_1052 or HPF16_1053 or HPF16_1054 | -
pyruvate:ferredoxin 2-oxidoreductase (CoA-acetylating) | H(+) + CO(2) + reduced ferredoxin + acetyl-CoA(4-) <=> CoA + oxidized ferredoxin + pyruvate | intracellular | 1.2.7.-, 1.2.7.1 | HPF16_1051 or HPF16_1052 or HPF16_1053 or HPF16_1054 | -
Isocitrate:NADP+ oxidoreductase | H(+) + oxalatosuccinate(3-) + NADPH <=> NADP(+) + isocitrate(3-) | intracellular | 1.1.1.42 | HPF16_1293 | -
isocitrate hydro-lyase (cis-aconitate-forming) | H2O + cis-aconitate(3-) <=> isocitrate(3-) | intracellular | 4.2.1.3 | HPF16_0581 | -
citrate hydro-lyase (cis-aconitate-forming) | H2O + cis-aconitate(3-) <=> citrate | intracellular | 4.2.1.3, 4.2.1.4 | HPF16_0581 | -
acetyl-CoA:oxaloacetate C-acetyltransferase (thioester-hydrolysing) | H2O + acetyl-CoA(4-) + oxaloacetate <=> H(+) + CoA + citrate | intracellular | 2.3.3.1, 2.3.3.3, 4.1.3.7 | HPF16_1294 | -
acetyl-CoA:oxaloacetate C-acetyltransferase [(pro-S)-carboxymethyl-forming, ADP-phosphorylating] | CoA + citrate + ATP <=> acetyl-CoA(4-) + oxaloacetate + ADP + phosphate | intracellular | 2.3.3.8, 4.1.3.6 | HPF16_1294 | -
Succinate:ubiquinone oxidoreductase | succinate(2-) + Ubiquinone <=> Ubiquinol + fumarate(2-) | intracellular | 1.3.5.1 | HPF16_0197 or HPF16_0198 or HPF16_0199 | -
(S)-malate hydro-lyase (fumarate-forming) | H2O + fumarate(2-) <=> (S)-malate | intracellular | 4.2.1.2 | HPF16_1256 | -

Genes: HPF16_1051, HPF16_1052, HPF16_1053, HPF16_1054, HPF16_0767, HPF16_0768, HPF16_0769, HPF16_0770, HPF16_1293, HPF16_1256, HPF16_0581, HPF16_1294, HPF16_0197, HPF16_0198, HPF16_0199

Subsystem: Citrate cycle (TCA cycle)